One subsystem of Lactobacillus brevis strain BM-LB13908 (Tjmoutinho/Lactobacillus), a genome-scale metabolic model of Levilactobacillus brevis: 3 reactions and 5 genes.
The model file names no subsystems; reactions are grouped by the subsystem or pathway that their identifiers have in BiGG, VMH, KEGG or MetaCyc, so a group may be only a fragment of its pathway.

- Indoleglycerol phosphate <-> Glyceraldehyde3-phosphate + indol in the cytosol. (1S,2R)-1-C-(indol-3-yl)glycerol 3-phosphate D-glyceraldehyde-3-phosphate-lyase (EC 4.1.2.8, 4.2.1.20), encoded by (1580__SBML_DOTASBML_DOT__peg_._1043 or 1580__SBML_DOTASBML_DOT__peg_._414) and (1580__SBML_DOTASBML_DOT__peg_._1044 or 1580__SBML_DOTASBML_DOT__peg_._413).
- L-Serine + indol -> H2O + L-Tryptophan in the cytosol. L-serine hydro-lyase (adding indole; L-tryptophan-forming) (EC 4.2.1.122, 4.2.1.20), encoded by (1580__SBML_DOTASBML_DOT__peg_._1043 or 1580__SBML_DOTASBML_DOT__peg_._414) and (1580__SBML_DOTASBML_DOT__peg_._1044 or 1580__SBML_DOTASBML_DOT__peg_._413).
- 5-O--1-Carboxyvinyl-3-phosphoshikimate -> Phosphate + Chorismate in the cytosol. 5-O-(1-Carboxyvinyl)-3-phosphoshikimate phosphate-lyase (chorismate-forming) (EC 4.2.3.5), encoded by 1580__SBML_DOTASBML_DOT__peg_._2452.

Genes: 1580__SBML_DOTASBML_DOT__peg_._1043, 1580__SBML_DOTASBML_DOT__peg_._414, 1580__SBML_DOTASBML_DOT__peg_._1044, 1580__SBML_DOTASBML_DOT__peg_._413, 1580__SBML_DOTASBML_DOT__peg_._2452

Subsystem: Phenylalanine, tyrosine and tryptophan biosynthesis